A KEGG organism pathway
Organism: Listeria monocytogenes SLCC2755 (serotype 1/2b) (Prokaryotes > Bacteria > Bacilli > Listeria)
Projected from a reference pathway through KEGG orthologs, so not all of it need apply to this organism.

[Reactions]
L-Aspartate => 4-Phospho-L-aspartate. ATP + L-Aspartate <=> ADP + 4-Phospho-L-aspartate (R00480, EC 2.7.2.4). Catalysed by aspartate kinase: dapG (LMOSLCC2755_1441), LMOSLCC2755_1227, LMOSLCC2755_2379.
Pyruvate + L-Aspartate 4-semialdehyde => (2S,4S)-4-Hydroxy-2,3,4,5-tetrahydrodipicolinate. L-Aspartate 4-semialdehyde + Pyruvate <=> (2S,4S)-4-Hydroxy-2,3,4,5-tetrahydrodipicolinate + H2O (R10147, EC 4.3.3.7). Catalysed by 4-hydroxy-tetrahydrodipicolinate synthase: dapA (LMOSLCC2755_1440).
(2S,4S)-4-Hydroxy-2,3,4,5-tetrahydrodipicolinate => 2,3,4,5-Tetrahydrodipicolinate. 2,3,4,5-Tetrahydrodipicolinate + NAD+ + H2O <=> (2S,4S)-4-Hydroxy-2,3,4,5-tetrahydrodipicolinate + NADH + H+ (R04198, EC 1.17.1.8). Catalysed by 4-hydroxy-tetrahydrodipicolinate reductase: dapB (LMOSLCC2755_1967).
(2S,4S)-4-Hydroxy-2,3,4,5-tetrahydrodipicolinate => 2,3,4,5-Tetrahydrodipicolinate. 2,3,4,5-Tetrahydrodipicolinate + NADP+ + H2O <=> (2S,4S)-4-Hydroxy-2,3,4,5-tetrahydrodipicolinate + NADPH + H+ (R04199, EC 1.17.1.8). Catalysed by 4-hydroxy-tetrahydrodipicolinate reductase: dapB.

[Other genes on the map]
asd (LMOSLCC2755_1442): aspartate-semialdehyde dehydrogenase [K00133; EC 1.2.1.11]

This pathway is Monobactam biosynthesis - Listeria monocytogenes SLCC2755 (serotype 1/2b).
KEGG pathway lmw00261
Class: Metabolism > Biosynthesis of other secondary metabolites
